One subsystem of reconC (resendislab/Modeling_Heterogeneity_Cancer_Metabolism_MICOM), a genome-scale metabolic model of Homo sapiens: 4 reactions and 13 genes.

1. catalase A, peroxisomal, EC 1.11.1.6
   2 hydrogen peroxide → dioxygen + 2 water  (peroxisome)
   Genes: CAT [HGNC:1516]
   Evidence: PMID 18634816, 18634817

2. carboxylic acid dissociation, EC 4.2.1.1
   water + carbon dioxide ⇌ proton + hydrogencarbonate  (cytoplasm)
   Genes: CA1 [HGNC:1368] or CA12 [HGNC:1371] or CA14 [HGNC:1372] or CA2 [HGNC:1373] or CA3 [HGNC:1374] or CA4 [HGNC:1375] or CA6 [HGNC:1380] or CA7 [HGNC:1381] or CA9 [HGNC:1383] or CA13 [HGNC:14914]
   Evidence: PMID 11101628, 11172051, 11676494, 14600151, 7574487

3. carboxylic acid dissociation, EC 4.2.1.1
   water + carbon dioxide ⇌ proton + hydrogencarbonate  (mitochondrion)
   Genes: CA5A [HGNC:1377] or CA5B [HGNC:1378]
   Evidence: PMID 10677517

4. inorganic diphosphatase, nuclear, EC 3.6.1.1
   water + diphosphate(3-) → proton + 2 hydrogenphosphate  (nucleus)

Genes: CAT, CA1, CA12, CA14, CA2, CA3, CA4, CA6, CA7, CA9, CA13, CA5A, CA5B

Subsystem: Miscellaneous